EMBL GEMs Stenotrophomonas rhizophila QL P4, a genome-scale metabolic model of Stenotrophomonas rhizophila QL P4: subsystems with one or two reactions
The model file names no subsystems; reactions are grouped by the subsystem or pathway that their identifiers have in BiGG, VMH, KEGG or MetaCyc, so a group may be only a fragment of its pathway.

PHAs Metabolism
- (R)-3-Hydroxyhexanoyl-[acyl-carrier protein] + CoA <=> Acyl carrier protein + (R)-Hydroxyhexanoyl-CoA in the cytosol. 3 Hydroxyacyl ACPCoA Transacylase, no gene assigned.
- 3-Oxohexanoyl-CoA + H+ + NADPH <=> NADP+ + (R)-Hydroxyhexanoyl-CoA in the cytosol. 3R  3 Hydroxyacyl CoANADP oxidoreductase (EC 1.1.1.36), encoded by WP_068853963.1.

Fatty Acid Degradation
- Crotonoyl-CoA + H+ + NADH => Butanoyl-CoA + NAD+ in the cytosol. Acyl-CoA dehydrogenase (butanoyl-CoA) (EC 1.3.99.2), encoded by WP_068852929.1.
- H+ + Trans-Hex-2-enoyl-CoA + NADH => Hexanoyl-CoA (n-C6:0CoA) + NAD+ in the cytosol. Acyl-CoA dehydrogenase (hexanoyl-CoA) (EC 1.3.1.44), encoded by WP_068852929.1 or WP_068853702.1.

Nucleotides and nucleic acids
- ATP + Deoxycytidine => ADP + DCMP + H+ in the cytosol. Deoxycytidine kinase (EC 2.7.1.145, 2.7.1.213, 2.7.1.74), no gene assigned.
- 2 H2O + O2 + Urate => Allantoin + CO2 + Hydrogen peroxide in the cytosol. Uricase (EC 1.7.3.3), no gene assigned.

Nucleotide Metabolism
- AMP + Inorganic triphosphate <=> ADP + Diphosphate in the cytosol. Adenylate kinase (Inorganic triphosphate) (EC 2.7.4.3), encoded by WP_068853913.1.
- CMP + H+ + H2O => Ammonium + UMP in the cytosol. CMP deaminase (EC 3.5.4.12), encoded by WP_068849352.1.

Nucleotides
- DAMP + DATP <=> 2 DADP in the cytosol. Adenylate kinase (d form), encoded by WP_068853913.1.

Purine synthesis
- Adenosine + GTP => AMP + GDP + H+ in the cytosol. Adenosine kinase, encoded by WP_068854050.1.
- Adenosine + DGTP => AMP + DGDP + H+ in the cytosol. Adenosine kinase, encoded by WP_068854050.1.

Coenzymes and prosthetic groups
- 5-amino-1-(5-phospho-D-ribosyl)imidazole + H2O => 4-Amino-5-hydroxymethyl-2-methylpyrimidine + Glycolaldehyde + 0.5 O2 + Phosphate in the cytosol. 4 amino 5 hydroxymethyl 2 methylpyrimidine synthetase, no gene assigned.

IMP Biosynthesis
- 5-amino-1-(5-phospho-D-ribosyl)imidazole + CO2 <=> 5-amino-1-(5-phospho-D-ribosyl)imidazole-4-carboxylate + H+ in the cytosol. Phosphoribosylaminoimidazole carboxylase (EC 4.1.1.21), encoded by WP_068850697.1 and WP_068850699.1.

TCA cycle
- NAD+ + Dihydrolipoamide => H+ + NADH + Lipoamide in the cytosol. Pyruvate dehydrogenase (dihydrolipoamide dehydrogenase) reversible (EC 1.8.1.4), encoded by WP_068852991.1.
- 2-Oxoglutarate + H+ + Lipoamide <=> CO2 + S Succinyldihydrolipoamide in the cytosol. Oxoglutarate dehydrogenase (lipoamide) (EC 1.2.4.2), encoded by WP_068852984.1.

Glycerolipid metabolism
- D-Glyceraldehyde + H+ + NADPH => Glycerol + NADP+ in the cytosol. Alcohol dehydrogenase  glycerol  NADP (EC 1.1.1.72), encoded by WP_068854430.1.
- D-Glyceraldehyde + H2O + NAD+ => (R)-Glycerate + 2 H+ + NADH in the cytosol. D-Glyceraldehyde dehydrogenase (EC 1.2.1.3), encoded by WP_068847875.1.

Redox Metabolism
- Hydrogen peroxide + Methanol => Formaldehyde + 2 H2O in the cytosol. Peroxidase (multiple substrates) (EC 1.11.1.7), encoded by WP_068850291.1.
- Formaldehyde + H2O + NAD+ => Formate + 2 H+ + NADH in the cytosol. Aldehyde dehydrogenase  formaldehyde  NAD (EC 1.2.1.46), encoded by WP_068853995.1.

Urea cycle/amino group metabolism
- L-Arginine + H2O => Ornithine + Urea in the cytosol. Arginase (EC 3.5.3.1), encoded by WP_068848581.1.

Glycine, serine and threonine metabolism
- Betaine aldehyde + H2O + NAD+ => Glycine betaine + 2 H+ + NADH in the cytosol. Betaine-aldehyde dehydrogenase (EC 1.2.1.8), encoded by WP_068852184.1 or WP_068854005.1.
- Hydrogen sulfide + L-Serine => L-Cysteine + H2O in the cytosol. L-cysteine (EC 4.2.1.22), encoded by WP_068849030.1.

Alternate Carbon and Nitrogen source, Amines and Polyamines Metabolism
- Betaine aldehyde + H2O + NADP+ => Glycine betaine + 2 H+ + NADPH in the cytosol. Betaine-aldehyde dehydrogenase (EC 1.2.1.8), encoded by WP_068852184.1 or WP_068854005.1.
- H2O + Choline sulfate => Choline + H+ + Sulfate in the cytosol. CHOLINE-SULFATASE-RXN (EC 3.1.6.6), encoded by WP_068853150.1.

Cellulose Metabolism
- Phosphate + Cellobiose <=> D-Glucose 1-phosphate + D-Glucose in the cytosol. Cellobiose phosphorylase (EC 2.4.1.20), encoded by WP_083214144.1.

Other Amino Acid Metabolism
- Choline + NAD+ => Betaine aldehyde + H+ + NADH in the cytosol. Choline dehydrogenase (EC 1.1.1.1), encoded by WP_068853705.1 or WP_068854006.1.

Purine metabolism
- ATP + Deoxyadenosine => ADP + DAMP + H+ in the cytosol. Deoxyadenosine kinase (EC 2.7.1.76), no gene assigned.
- ATP + Deoxyguanosine => ADP + DGMP + H+ in the cytosol. Deoxyguanosine kinase (EC 2.7.1.113, 2.7.1.145, 2.7.1.74), no gene assigned.

Pyrimidine metabolism
- DCMP + H+ + H2O <=> DUMP + Ammonium in the cytosol. DCMP deaminase (EC 3.5.4.12), encoded by WP_068849352.1.
- CTP + H+ + H2O => Ammonium + UTP in the cytosol. DCTP deaminase (EC 3.5.4.13), encoded by WP_068853484.1.

Secondary transporters
- 2-Dehydro-3-deoxy-D-gluconate [extracellular space] + H+ [extracellular space] <=> 2-Dehydro-3-deoxy-D-gluconate [cytosol] + H+ [cytosol]. 2-dehydro-3-deoxy-D-gluconate transport via proton symport, reversible, no gene assigned.
- H+ [extracellular space] + D-Sorbitol [extracellular space] => H+ [cytosol] + D-Sorbitol [cytosol]. D sorbitol transport in via proton symport, encoded by WP_068852092.1.

Fatty Acid Metabolism
- H+ + NADPH + O2 + Palmitoyl-CoA (n-C16:0CoA) => 2 H2O + Hexadecenoyl-CoA (n-C16:1CoA) + NADP+ in the cytosol. Palmitoyl CoA desaturase  n C160CoA   n C161CoA (EC 1.14.19.1), encoded by WP_068850306.1.
- H2O + Phosphatidyl 1D myo inositol => 1,2-Diacyl-sn-glycerol (dihexadecanoyl, n-C16:0) + H+ + 1D-myo-Inositol 1-phosphate in the cytosol. PLCD, encoded by WP_068854493.1.

Riboflavin metabolism
- GTP + 3 H2O => Formate + 2 H+ + Diphosphate + 2 5 Diamino 6 hydroxy 4 5 phosphoribosylamino pyrimidine in the cytosol. GTP cyclohydrolase II, encoded by WP_068849203.1 or WP_068854160.1.
- H+ + H2O + 2 5 Diamino 6 hydroxy 4 5 phosphoribosylamino pyrimidine => 5-Amino-6-(5'-phosphoribosylamino)uracil + Ammonium in the cytosol. Diaminohydroxyphosphoribosylaminopyrimidine deaminase, encoded by WP_083214064.1.

Energy Metabolism
- 2 Fe3+ [extracellular space] + Ubiquinol [cytosol] => 2 Fe2+ [extracellular space] + 2 H+ [extracellular space] + Ubiquinone [cytosol]. Quinon:iron(III) oxidoreductase, no gene assigned.
- 3 H+ [cytosol] + NADH [cytosol] + Ubiquinone [cytosol] => NAD+ [cytosol] + 2 H+ [extracellular space] + Ubiquinol [cytosol]. NADH dehydrogenase, encoded by WP_068853410.1.

Galactose metabolism
- H2O + Tryptophanyl-beta-D-glucuronide => D-Glucuronate + H+ + L-Tryptophan in the cytosol. Beta-glucuronidase (tryptophanyl), no gene assigned.
- L-Tryptophan + UDP-D-glucuronate <=> UDP + Tryptophanyl-beta-D-glucuronide in the cytosol. Glucuronosyltransferase (tryptophanyl), no gene assigned.

Xylan Metabolism
- H2O + Xylan (4 backbone units, 1 glcur side chain) <=> D-Glucuronate + Xylotetraose in the cytosol. Alpha-glucuronidase, de-branching xylan, encoded by WP_068852102.1.
- 3 H2O + Xylotetraose <=> 4 D-Xylose in the cytosol. Exo-xylosidase, encoded by WP_068852094.1.

Glutathione metabolism
- 2 Reduced glutathione + Hydrogen peroxide => Oxidized glutathione + 2 H2O in the cytosol. Glutathione peridoxase (EC 1.11.1.9), encoded by WP_068847982.1 or WP_068853029.1 or WP_068854696.1.

Terpenoid backbone biosynthesis
- Hydroxymethylglutaryl CoA => Acetoacetate + Acetyl-CoA in the cytosol. Hydroxymethylglutaryl-CoA lyase (EC 4.1.3.4), encoded by WP_068854638.1.
- 2-C-methyl-D-erythritol 2,4-cyclodiphosphate + NADPH => 1-hydroxy-2-methyl-2-(E)-butenyl 4-diphosphate + H2O + NADP+ in the cytosol. 2C-methyl-D-erythritol 2,4 cyclodiphosphate dehydratase, encoded by WP_068850975.1.

Citrate cycle (TCA cycle)
- Isocitrate + NAD+ <=> 2-Oxoglutarate + CO2 + NADH in the cytosol. Isocitrate dehydrogenase (NAD) (EC 1.1.1.41), encoded by WP_068849569.1.

Central Metabolism
- Myo-Inositol + NAD+ => H+ + NADH + 2-Inosose in the cytosol. Inositol 2-dehydrogenase (EC 1.1.1.18), no gene assigned.
- Acetoacetate + Succinyl-CoA => Acetoacetyl-CoA + Succinate in the cytosol. 3-oxoacid CoA-transferase (Succinyl-CoA: acetoacetate) (EC 2.8.3.5), encoded by WP_068849086.1 or WP_068849088.1 or (WP_068849086.1 and WP_068849088.1).

Channel-type facilitator
- Potassium [cytosol] + H+ [extracellular space] => H+ [cytosol] + Potassium [extracellular space]. Potassium transport out via proton antiport, encoded by WP_068854296.1 or WP_068854297.1 or WP_068854298.1 or WP_068854300.1 or WP_068854301.1.

Fructose and mannose metabolism
- GTP + H+ + D-Mannose 1-phosphate => GDP-D-mannose + Diphosphate in the cytosol. Mannose 1 phosphate guanylyltransferase (EC 2.7.7.13), encoded by WP_068849852.1.
- NAD+ + D-Sorbitol => D-Fructose + H+ + NADH in the cytosol. D sorbitol dehydrogenase  D fructose producing (EC 1.1.1.15), no gene assigned.

Carbohydrates and related molecules
- 2 H2O + Dextrin => 2 D-Glucose in the cytosol. Maltodextrin glucosidase  dextrin, encoded by WP_068849946.1.

Propanoate metabolism
- CoA + NAD+ + (S)-Methylmalonate semialdehyde => CO2 + NADH + Propanoyl-CoA in the cytosol. (S)-Methylmalonate semialdehyde:NAD+ oxidoreductase (CoA-propanoylating) (EC 1.2.1.27), encoded by WP_068848506.1.

Sugar Metabolism
- Maltoheptaose => Maltooligosyltrehalose in the cytosol. MOTS, encoded by WP_068852298.1.
- H2O + Maltooligosyltrehalose => Maltopentaose + Trehalose in the cytosol. MOTH, no gene assigned.

Membrane bioenergetics
- H+ + NADH + Menaquinone 7 => NAD+ + Menaquinol 7 in the cytosol. NADH dehydrogenase  Menaquinone 7  no proton, encoded by WP_068854186.1.
- 2 H+ [cytosol] + Nitrate [cytosol] + Menaquinol 7 [cytosol] => H2O [cytosol] + Nitrite [cytosol] + 2 H+ [extracellular space] + Menaquinone 7 [cytosol]. Nitrate reductase, no gene assigned.

Other
- H+ + Ammonia <=> Ammonium in the cytosol. Ammomnium proton dissociation, spontaneous (no gene).

Biomass and maintenance functions
- ATP + H2O => ADP + H+ + Phosphate in the cytosol. Nucleoside-triphosphatase (ATP) (EC 3.6.4.9), encoded by WP_068851160.1 or WP_068853967.1 or WP_099047390.1.
- ATP + H2O => ADP + H+ + Phosphate in the cytosol. ATP maintenance requirement (EC 3.6.1.15, 3.6.1.3, 3.6.1.5), spontaneous (no gene).

Amino Acid Metabolism
- N2-Acetyl-L-ornithine + L-Glutamate <=> N-Acetyl-L-glutamate + Ornithine in the cytosol. Ornithine transacetylase (EC 2.3.1.35), encoded by WP_068854262.1.
- L-Homoserine + O-Phospho-L-serine => O-Phospho-L-homoserine + L-Serine in the cytosol. Phosphoserine:homoserine phosphotransferase, no gene assigned.

Photorespiration/Glyoxylate Degredation
- H+ + Oxalate => CO2 + Formate in the cytosol. Oxalate decarboxylase (EC 4.1.1.2), encoded by WP_068848109.1.

Aromatic Acid Breakdown
- Phenylacetic acid [extracellular space] <=> Phenylacetic acid [periplasm]. Phenylacetic acid transport via outer membrane porin, encoded by WP_068854036.1 or WP_099047464.1.

Gluconeogenesis
- H+ + Pyruvate + Lipoamide => CO2 + S-Acetyldihydrolipoamide in the cytosol. Pyruvate dehydrogenase (lipoamide) (EC 1.2.4.1), encoded by WP_068848840.1.
- CoA + S-Acetyldihydrolipoamide <=> Acetyl-CoA + Dihydrolipoamide in the cytosol. Pyruvate dehydrogenase (dihydrolipoamide) reversible (EC 2.3.1.12), encoded by WP_068854107.1.

Phenylalanine metabolism
- H+ + L-Phenylalanine => CO2 + Phenethylamine in the cytosol. L-Phenylalanine carboxy-lyase (EC 4.1.1.53), encoded by WP_068852487.1.
- H2O + O2 + Phenethylamine => Hydrogen peroxide + Ammonium + Phenylacetaldehyde in the cytosol. Phenethylamine oxidase (EC 1.4.3.6), no gene assigned.

Respiration
- ATP + Diphosphate => ADP + Inorganic triphosphate in the cytosol. Polyphosphate kinase, encoded by WP_068849411.1 or WP_068849557.1.
- ATP + Phosphate => ADP + Diphosphate in the cytosol. Polyphosphate kinase, encoded by WP_068849411.1.

Putative Transporters
- H+ [extracellular space] + Phenylpropanoate [extracellular space] <=> H+ [cytosol] + Phenylpropanoate [cytosol]. 3-phenylpropionate transport via proton symport, reversible, encoded by WP_068852941.1.

Vitamin B6 metabolism
- O2 + Pyridoxine => Hydrogen peroxide + Pyridoxal in the cytosol. Pyridoxine oxidase (EC 1.4.3.5), encoded by WP_068853280.1 or WP_068853671.1.

Alternate Carbon source
- H2O + Raffinose => D-Fructose + Melibiose in the periplasm. Raffinose hydrolase (EC 3.2.1.26), no gene assigned.

Pentose and glucuronate interconversions
- ATP + D-Ribulose => ADP + H+ + D-Ribulose 5-phosphate in the cytosol. RBK Dr (EC 2.7.1.16, 2.7.1.47), no gene assigned.

Cofactor Metabolism
- Isochorismate + Succinic semialdehyde => 2-Succinyl-6-hydroxy-2,4-cyclohexadiene-1-carboxylate + Pyruvate in the cytosol. SHCHCS, no gene assigned.

Glyoxylate and dicarboxylate metabolism
- Glyoxylate + L-Serine <=> Glycine + Hydroxypyruvate in the cytosol. Serine-glyoxilate aminotransferase (EC 2.6.1.45), no gene assigned.

SUCC transport
- ATP [cytosol] + H2O [cytosol] + Succinate [extracellular space] => ADP [cytosol] + H+ [cytosol] + Phosphate [cytosol] + Succinate [cytosol]. Succinate transport via ABC system, encoded by WP_068848094.1.

SUC transport
- ATP [cytosol] + H2O [cytosol] + Sucrose [extracellular space] => ADP [cytosol] + H+ [cytosol] + Phosphate [cytosol] + Sucrose [cytosol]. Sucrose transport in via ABC transport, no gene assigned.

Lipopolysaccharide biosynthesis
- DTDP-L-rhamnose + NADP+ <=> DTDP-4-dehydro-6-deoxy-L-mannose + H+ + NADPH in the cytosol. DTDP-4-dehydrorhamnose reductase (EC 1.1.1.133), no gene assigned.

Cofactor and Prosthetic Group Metabolism
- Hydrogen peroxide + Reduced thioredoxin => 2 H2O + Oxidized thioredoxin in the cytosol. Hydrogen peroxide reductase (thioredoxin) (EC 1.11.1.16), encoded by WP_068847982.1 or (WP_068850935.1 and WP_068853552.1) or (WP_068850935.1 and WP_068854242.1).